One subsystem of 267671.5.cop (O2U/Lepto-Gluc-Metab), a genome-scale metabolic model of an organism or community that the file does not name: 35 reactions.
The model file names no subsystems; reactions are grouped by the subsystem or pathway that their identifiers have in BiGG, VMH, KEGG or MetaCyc, so a group may be only a fragment of its pathway.

1. TRANS-RXN0-240.cp
   BIOT [extracellular] → BIOT [cytosol]

2. Trans-Rxnbwi-115362.Ce.Maizeexp.Val_Val
   L-Valine [extracellular] → L-Valine [cytosol]

3. Folate Transport (Plasma Membrane)
   Folate [extracellular] → Folate [cytosol]

4. L-lysine transport via diffusion (extracellular to periplasm)
   L-Lysine [extracellular] → L-Lysine [cytosol]

5. L-isoleucine transport via diffusion (extracellular to periplasm)
   L-Isoleucine [extracellular] → L-Isoleucine [cytosol]

6. manganese transport in via permease (no H+)
   Mn2+ [extracellular] → Mn2+ [cytosol]

7. L-arginine transport via diffusion (extracellular to periplasm)
   L-Arginine [extracellular] → L-Arginine [cytosol]

8. cobalt (Co+2) transport via diffusion (extracellular to periplasm)
   Co2+ [extracellular] → Co2+ [cytosol]

9. Potassium uptake, EC 1.A.1.-.-
   K+ [extracellular] → K+ [cytosol]

10. Pantothenate transport via diffusion
   PAN [extracellular] → PAN [cytosol]

11. Thiamine transport via diffusion (extracellular to periplasm)
   Thiamin [extracellular] → Thiamin [cytosol]

12. Hypoxanthine transport (periplasm)
   HYXN [extracellular] → HYXN [cytosol]

13. L-methionine transport via diffusion (extracellular to periplasm)
   L-Methionine [extracellular] → L-Methionine [cytosol]

14. L-cysteine transport via diffusion (extracellular to periplasm)
   L-Cysteine [extracellular] → L-Cysteine [cytosol]

15. L-Valine Transport In Via Sodium Symport
   Na+ [extracellular] + L-Valine [extracellular] → L-Valine [cytosol] + Na+ [cytosol]

16. Vitamin B6 Transport (Plasma Membrane)
   Pyridoxol [extracellular] → Pyridoxol [cytosol]

17. L-leucine transport via diffusion (extracellular to periplasm)
   L-Leucine [extracellular] → L-Leucine [cytosol]

18. tryptophan uptake
   L-Tryptophan [extracellular] → L-Tryptophan [cytosol]

19. Nicotinamide Transport
   Nicotinamide [extracellular] → Nicotinamide [cytosol]

20. L-histidine transport via diffusion (extracellular to periplasm)
   L-Histidine [extracellular] → L-Histidine [cytosol]

21. phosphate transport via diffusion (extracellular to periplasm)
   Phosphate [extracellular] → Phosphate [cytosol]

22. Riboflavin permease
   Riboflavin [extracellular] → Riboflavin [cytosol]

23. chloride (Cl-1) transport via diffusion (extracellular to periplasm)
   Cl- [extracellular] → Cl- [cytosol]

24. -
   L-Glutamate [extracellular] + L-Proline [extracellular] → L-Glutamate [cytosol] + L-Proline [cytosol]

25. L-tyrosine transport via diffusion (extracellular to periplasm)
   L-Tyrosine [extracellular] → L-Tyrosine [cytosol]

26. magnesium transport in/out via permease (no H+), EC 1.A.35.-.-
   Mg [extracellular] → Mg [cytosol]

27. calcium (Ca+2) transport via diffusion (extracellular to periplasm)
   Ca2+ [extracellular] → Ca2+ [cytosol]

28. Trans-Rxnbwi-115362.Ce.Maizeexp.Asn_Asn
   L-Asparagine [extracellular] → L-Asparagine [cytosol]

29. L-glutamine transport via diffusion (extracellular to periplasm)
   L-Glutamine [extracellular] → L-Glutamine [cytosol]

30. glucose transport via diffusion (extracellular to periplasm)
   D-Glucose [extracellular] → D-Glucose [cytosol]

31. Alanine-Sodium Symporter
   L-Alanine [extracellular] + Na+ [extracellular] → L-Alanine [cytosol] + Na+ [cytosol]

32. L-threonine transport via diffusion (extracellular to periplasm)
   L-Threonine [extracellular] → L-Threonine [cytosol]

33. L-serine transport via diffusion (extracellular to periplasm)
   L-Serine [extracellular] → L-Serine [cytosol]

34. L-phenylalanine transport via diffusion (extracellular to periplasm)
   L-Phenylalanine [extracellular] → L-Phenylalanine [cytosol]

35. Trans-Rxnbwi-115362.Ce.Maizeexp.Gly_Gly
   Glycine [extracellular] → Glycine [cytosol]

Subsystem: Transport